Cardiolipin Biosynthesis CL(15:0/20:0/i-22:0/i-24:0) (SMP0222204)

Organism: Homo sapiens
Category: Metabolite Pathway / Metabolic

Summary
Cardiolipin (CL) is an important component of the inner mitochondrial membrane where it constitutes about 20% of the total lipid composition. It is essential for the optimal function of numerous enzymes that are involved in mitochondrial energy metabolism (Wikipedia). Cardiolipin biosynthesis occurs mainly in the mitochondria, but there also exists an alternative synthesis route for CDP-diacylglycerol that takes place in the endoplasmic reticulum. This second route may supplement this pathway. All membrane-localized enzymes are coloured dark green in the image. First, dihydroxyacetone phosphate (or glycerone phosphate) from glycolysis is used by the cytosolic enzyme glycerol-3-phosphate dehydrogenase [NAD(+)] to synthesize sn-glycerol 3-phosphate. Second, the mitochondrial outer membrane enzyme glycerol-3-phosphate acyltransferase esterifies an acyl-group to the sn-1 position of sn-glycerol 3-phosphate to form 1-acyl-sn-glycerol 3-phosphate (lysophosphatidic acid or LPA). Third, the enzyme 1-acyl-sn-glycerol-3-phosphate acyltransferase converts LPA into phosphatidic acid (PA or 1,2-diacyl-sn-glycerol 3-phosphate) by esterifying an acyl-group to the sn-2 position of the glycerol backbone. PA is then transferred to the inner mitochondrial membrane to continue cardiolipin synthesis. Fourth, magnesium-dependent phosphatidate cytidylyltransferase catalyzes the conversion of PA into CDP-diacylglycerol. Fifth, CDP-diacylglycerol--glycerol-3-phosphate 3-phosphatidyltransferase synthesizes phosphatidylglycerophosphate (PGP). Sixth, phosphatidylglycerophosphatase and protein-tyrosine phosphatase dephosphorylates PGP to form phosphatidylglycerol (PG). Last, cardiolipin synthase catalyzes the synthesis of cardiolipin by transferring a phosphatidyl group from a second CDP-diacylglycerol to PG. It requires a divalent metal cation cofactor.

Reactions among these elements
1. Dihydroxyacetone phosphate + NADH => Glycerol 3-phosphate + NAD; catalysed by Glycerol-3-phosphate dehydrogenase [NAD(+)], cytoplasmic (GPD1)
2. CDP-DG(15:0/15:0) + Glycerol 3-phosphate => PGP(15:0/15:0) + Cytidine monophosphate; catalysed by CDP-diacylglycerol--glycerol-3-phosphate 3-phosphatidyltransferase, mitochondrial

Proteins
Glycerol-3-phosphate dehydrogenase [NAD(+)], cytoplasmic (GPD1, P21695); 1-Acyl-sn-glycerol-3-phosphate acyltransferase epsilon (AGPAT5, Q9NUQ2); Phosphatidate cytidylyltransferase 2 (CDS2, O95674); CDP-diacylglycerol--glycerol-3-phosphate 3-phosphatidyltransferase, mitochondrial (PGS1, Q32NB8); Phosphatidylglycerophosphatase and protein-tyrosine phosphatase 1 (PTPMT1, Q8WUK0); Cardiolipin synthase (CRLS1, Q9UJA2); Glycerol-3-phosphate acyltransferase

Genes in the diagram
GPAM

Metabolites
CDP-DG(15:0/15:0); Coenzyme A; Cytidine monophosphate; Cytidine triphosphate; Dihydroxyacetone phosphate; Glycerol 3-phosphate; Hydrogen Ion; LysoPA(15:0/0:0); NAD; NADH; Oleoyl-CoA; PA(15:0/15:0); PG(16:0/16:0); PGP(15:0/15:0); Phosphate; Pyrophosphate; Tetradecanoyl-CoA ; Water

References
PMID 16678169, PMID 21173190, PMID 22409430, PMID 18238778, PMID 16460752, PMID 24549054, PMID 7772607, PMID 14702039, PMID 17974005